Plant polysaccharide degradation in Lactobacillus casei casei BL23
Subsystem of AGORA 1.03 Lactobacillus casei casei BL23, a genome-scale metabolic model of Lactobacillus casei casei BL23. It holds 9 reactions and 6 genes.

1. Beta-2-1 fructan degradation, extracellular
   2 H2O + Kestose (2 fru, 1 glc inulin-type fructo-oligosaccharide) → 2 D-Fructose + D-glucose  (extracellular space)

2. Beta-2-1 fructan degradation, extracellular
   4 H2O + Kestopentaose (4 fru, 1 glc inulin-type fructo-oligosaccharide) → 4 D-Fructose + D-glucose  (extracellular space)

3. Beta-2-1 fructan degradation, extracellular
   3 H2O + Kestotetraose (3 fru, 1 glc inulin-type fructo-oligosaccharide) → 3 D-Fructose + D-glucose  (extracellular space)

4. Alpha-galactosidase (EC 3.2.1.22)
   H2O + mannotriose (beta-1,4) ⇌ D-Galactose + Melibiose  (cytosol)
   Genes: 543734.4.peg.1118 or 543734.4.peg.2148

5. a-galactosidase (stachyose)
   H2O + Stachyose ⇌ D-Galactose + Raffinose  (cytosol)
   Genes: 543734.4.peg.1118 or 543734.4.peg.2148

6. Raffinose galactohydrolase, EC 3.2.1, 3.2.1.22
   H2O + Raffinose → D-Galactose + Sucrose  (cytosol)
   Genes: 543734.4.peg.1118 or 543734.4.peg.2148

7. sucrose hydrolyzing enzyme, EC 2.4.1.10, 2.4.1.4, 2.4.1.9
   H2O + Sucrose → D-Fructose + D-glucose  (cytosol)
   Genes: 543734.4.peg.1058 or 543734.4.peg.2718 or 543734.4.peg.458

8. raffinose hydrolyzing enzyme, EC 3.2.1.26
   H2O + Raffinose → D-Fructose + Melibiose  (cytosol)
   Genes: 543734.4.peg.2173

9. a-galactosidase (melibiose), EC 3.2.1.22
   H2O + Melibiose → D-Galactose + D-glucose  (cytosol)
   Genes: 543734.4.peg.1118 or 543734.4.peg.2148